Cystobacter fuscus strain DSM 52655 (danielriosgarza/state_of_the_art_gapfilling): Arginine and proline metabolism
Organism: Cystobacter fuscus
20 reactions and 27 genes.
The model file names no subsystems; reactions are grouped by the subsystem or pathway that their identifiers have in BiGG, VMH, KEGG or MetaCyc, so a group may be only a fragment of its pathway.

1. D-Proline:oxygen oxidoreductase (deaminating), EC 1.4.3.3
   O2 + D-Proline => H2O2 + H+ + 1-Pyrroline-2-carboxylate  (cytosol)
   Genes: 43_._3_._peg_._8640

2. L-arginine carboxy-lyase (agmatine-forming), EC 4.1.1.19
   L-Arginine + H+ => CO2 + Agmatine  (cytosol)
   Genes: 43_._3_._peg_._3496

3. Agmatine amidinohydrolase, EC 3.5.3.11
   H2O + Agmatine => Urea + Putrescine  (cytosol)
   Genes: 43_._3_._peg_._6180 or 43_._3_._peg_._1365

4. succinyl-CoA:L-arginine N2-succinyltransferase, EC 2.3.1.109
   L-Arginine + Succinyl-CoA => CoA + H+ + N2-Succinyl-L-arginine  (cytosol)
   Genes: 43_._3_._peg_._9465

5. N2-succinyl-L-arginine iminohydrolase (decarboxylating), EC 2.6.1.69, 3.5.3.23
   2 H2O + 2 H+ + N2-Succinyl-L-arginine => CO2 + 2 NH3 + N2-Succinyl-L-ornithine  (cytosol)
   Genes: 43_._3_._peg_._1466

6. cis-4-Hydroxy-D-proline:oxygen oxidoreductase (deaminating), EC 1.4.3.3
   O2 + cis-4-Hydroxy-D-proline => H2O2 + H+ + 1-Pyrroline-4-hydroxy-2-carboxylate  (cytosol)
   Genes: 43_._3_._peg_._8640

7. 4-Aminobutyraldehyde:NAD+ oxidoreductase, EC 1.2.1.3
   H2O + NADP + 4-Aminobutanal => NADPH + 2 H+ + GABA  (cytosol)
   Genes: 43_._3_._peg_._5924 or 43_._3_._peg_._6208 or 43_._3_._peg_._3533 or 43_._3_._peg_._919 or 43_._3_._peg_._6324 or 43_._3_._peg_._3423 or 43_._3_._peg_._6558 or 43_._3_._peg_._10230

8. 4-aminobutanal:NAD+ 1-oxidoreductase, EC 1.2.1.-, 1.2.1.19, 1.2.1.3
   H2O + NAD + 4-Aminobutanal => NADH + 2 H+ + GABA  (cytosol)
   Genes: 43_._3_._peg_._3533 or 43_._3_._peg_._919 or 43_._3_._peg_._6208 or 43_._3_._peg_._5924 or 43_._3_._peg_._6558 or 43_._3_._peg_._10230 or 43_._3_._peg_._6324 or 43_._3_._peg_._3423

9. N-acetyl-L-glutamate-5-semialdehyde:NADP+ 5-oxidoreductase (phosphrylating), EC 1.2.1.38
   NADPH + H+ + n-acetylglutamyl-phosphate => NADP + Phosphate + 2-Acetamido-5-oxopentanoate  (cytosol)
   Genes: 43_._3_._peg_._9403 or 43_._3_._peg_._5890

10. Urea-1-carboxylate amidohydrolase, EC 3.5.1.54
   H2O + 3 H+ + Allophanate => 2 CO2 + 2 NH3  (cytosol)
   Genes: 43_._3_._peg_._10312

11. ATP:L-glutamate 5-phosphotransferase, EC 2.7.2.11
   ATP + L-Glutamate <=> ADP + L-Glutamyl 5-phosphate  (cytosol)
   Genes: 43_._3_._peg_._2081

12. L-glutamate-5-semialdehyde:NADP+ 5-oxidoreductase (phosphorylating), EC 1.2.1.41
   NADPH + H+ + L-Glutamyl 5-phosphate => NADP + Phosphate + L-Glutamate5-semialdehyde  (cytosol)
   Genes: 43_._3_._peg_._1904

13. L-glutamate 5-semialdehyde dehydratase (spontaneous)
   L-Glutamate5-semialdehyde => H2O + H+ + 1-Pyrroline-5-carboxylate  (cytosol)

14. L-Proline:NADP+ 5-oxidoreductase, EC 1.5.1.2
   NADP + L-Proline <=> NADPH + 2 H+ + 1-Pyrroline-5-carboxylate  (cytosol)
   Genes: 43_._3_._peg_._6669

15. L-Proline:NAD+ 5-oxidoreductase, EC 1.5.1.2
   NAD + L-Proline <=> NADH + 2 H+ + 1-Pyrroline-5-carboxylate  (cytosol)
   Genes: 43_._3_._peg_._6669

16. L-Glutamate 5-semialdehyde:NAD+ oxidoreductase, EC 1.2.1.88, 1.5.1.12
   H2O + NAD + L-Glutamate5-semialdehyde => NADH + L-Glutamate + 2 H+  (cytosol)
   Genes: 43_._3_._peg_._4804 or 43_._3_._peg_._8738

17. Acetyl-CoA:L-glutamate N-acetyltransferase, EC 2.3.1.1
   Acetyl-CoA + L-Glutamate => CoA + H+ + N-Acetyl-L-glutamate  (cytosol)
   Genes: 43_._3_._peg_._5891 or 43_._3_._peg_._2333

18. N2-Acetyl-L-ornithine:L-glutamate N-acetyltransferase, EC 2.3.1.35
   L-Glutamate + N-Acetylornithine <=> Ornithine + N-Acetyl-L-glutamate  (cytosol)
   Genes: 43_._3_._peg_._2333 or 43_._3_._peg_._5891

19. L-ornithine ammonia-lyase (cyclizing; L-proline-forming), EC 4.3.1.12
   Ornithine => NH3 + L-Proline  (cytosol)
   Genes: 43_._3_._peg_._564 or 43_._3_._peg_._10161

20. Carbamoyl-phosphate:L-ornithine carbamoyltransferase, EC 2.1.3.3
   Ornithine + Carbamoylphosphate => Phosphate + H+ + Citrulline  (cytosol)
   Genes: 43_._3_._peg_._5894